# Microbial metabolism in diverse environments - Edwardsiella hoshinae (part 1 of 2)
KEGG pathway eho01120
Organism: Edwardsiella hoshinae (Prokaryotes > Bacteria > Enterobacteria > Edwardsiella)
Derived from the reference map by orthology, which does not show that the pathway is active here.
Only part of this genome's gene assignments is listed here.
Class: Pathway map

Pentose phosphate pathway (Pentose phosphate cycle) (module M00004, complete in this genome)
1) beta-D-Glucose 6-phosphate <=> D-Glucono-1,5-lactone 6-phosphate. beta-D-Glucose 6-phosphate + NADP+ <=> D-Glucono-1,5-lactone 6-phosphate + NADPH + H+ (R02736, EC 1.1.1.363, 1.1.1.49). Catalysed by glucose-6-phosphate 1-dehydrogenase: A9798_09755. Alternatively: beta-D-Glucose 6-phosphate + NAD+ <=> D-Glucono-1,5-lactone 6-phosphate + NADH + H+ (R10907, EC 1.1.1.363). Catalysed by glucose-6-phosphate 1-dehydrogenase: A9798_09755.
2) D-Glucono-1,5-lactone 6-phosphate <=> 6-Phospho-D-gluconate. D-Glucono-1,5-lactone 6-phosphate + H2O <=> 6-Phospho-D-gluconate (R02035, EC 3.1.1.31). Catalysed by 6-phosphogluconolactonase: A9798_09750.
3) 6-Phospho-D-gluconate <=> D-Ribulose 5-phosphate. 6-Phospho-D-gluconate + NADP+ <=> D-Ribulose 5-phosphate + CO2 + NADPH + H+ (R01528, EC 1.1.1.44). Catalysed by 6-phosphogluconate dehydrogenase: A9798_10675. Alternatively: 6-Phospho-D-gluconate + NAD+ <=> D-Ribulose 5-phosphate + CO2 + NADH + H+ (R10221, EC 1.1.1.343). Catalysed by 6-phosphogluconate dehydrogenase: A9798_10675.
4) D-Ribulose 5-phosphate <=> D-Xylulose 5-phosphate (R01529, EC 5.1.3.1). Catalysed by ribulose-phosphate 3-epimerase: A9798_01115.
5) From the product of step 3: D-Ribulose 5-phosphate <=> D-Ribose 5-phosphate. D-Ribose 5-phosphate <=> D-Ribulose 5-phosphate (R01056, EC 5.3.1.6). Catalysed by ribose 5-phosphate isomerase A: A9798_02425.
6) D-Ribose 5-phosphate + D-Xylulose 5-phosphate <=> Sedoheptulose 7-phosphate + D-Glyceraldehyde 3-phosphate. Sedoheptulose 7-phosphate + D-Glyceraldehyde 3-phosphate <=> D-Ribose 5-phosphate + D-Xylulose 5-phosphate (R01641, EC 2.2.1.1). Catalysed by transketolase: A9798_02385.
7) Sedoheptulose 7-phosphate + D-Glyceraldehyde 3-phosphate <=> D-Erythrose 4-phosphate + D-Fructose 6-phosphate (R08575, EC 2.2.1.2). Catalysed by transaldolase: A9798_13630.
8) D-Erythrose 4-phosphate + D-Xylulose 5-phosphate <=> D-Fructose 6-phosphate + D-Glyceraldehyde 3-phosphate. D-Fructose 6-phosphate + D-Glyceraldehyde 3-phosphate <=> D-Erythrose 4-phosphate + D-Xylulose 5-phosphate (R01067, EC 2.2.1.1). Catalysed by transketolase: A9798_02385.
9) D-Fructose 6-phosphate <=> alpha-D-Glucose 6-phosphate. alpha-D-Glucose 6-phosphate <=> D-Fructose 6-phosphate (R13199, EC 5.3.1.9). Catalysed by glucose-6-phosphate isomerase: A9798_15765.
10) alpha-D-Glucose 6-phosphate <=> beta-D-Glucose 6-phosphate (R02739, EC 5.1.3.15, 5.3.1.9). Catalysed by glucose-6-phosphate 1-epimerase: A9798_09590; glucose-6-phosphate isomerase: A9798_15765.

Ascorbate degradation, ascorbate => D-xylulose-5P (module M00550, complete in this genome)
1) Ascorbate <=> L-Ascorbate 6-phosphate. Protein N(pi)-phospho-L-histidine + Ascorbate <=> Protein histidine + L-Ascorbate 6-phosphate (R07671, EC 2.7.1.194). Catalysed by ascorbate PTS system EIIA or EIIAB component: cmtB (A9798_02065), A9798_06095, A9798_06885; ascorbate PTS system EIIB component: A9798_02060, A9798_06880; ascorbate PTS system EIIC component: A9798_02055, A9798_06875.
2) L-Ascorbate 6-phosphate <=> 3-Dehydro-L-gulonate 6-phosphate. L-Ascorbate 6-phosphate + H2O <=> 3-Dehydro-L-gulonate 6-phosphate (R07677, EC 3.1.1.-). Catalysed by L-ascorbate 6-phosphate lactonase: A9798_06870.
3) 3-Dehydro-L-gulonate 6-phosphate <=> L-Xylulose 5-phosphate. 3-Dehydro-L-gulonate 6-phosphate + H+ <=> L-Xylulose 5-phosphate + CO2 (R07125, EC 4.1.1.85). Catalysed by 3-dehydro-L-gulonate-6-phosphate decarboxylase: sgbH (A9798_02125), ulaD (A9798_06890).
4) L-Xylulose 5-phosphate <=> L-Ribulose 5-phosphate. L-Ribulose 5-phosphate <=> L-Xylulose 5-phosphate (R03244, EC 5.1.3.22). Catalysed by L-ribulose-5-phosphate 3-epimerase: A9798_02130, A9798_06895, A9798_07090.
5) L-Ribulose 5-phosphate <=> D-Xylulose 5-phosphate (R05850, EC 5.1.3.4). Catalysed by L-ribulose-5-phosphate 4-epimerase: A9798_02135, A9798_06900, A9798_07120.

Galacturonate degradation, bacteria, galacturonate => pyruvate + glyceraldehyde-3P (module M00631, complete in this genome)
1) D-Galacturonate <=> D-Tagaturonate (R01983, EC 5.3.1.12). Catalysed by glucuronate isomerase: A9798_14510.
2) D-Tagaturonate <=> D-Altronate. D-Altronate + NAD+ <=> D-Tagaturonate + NADH + H+ (R02555, EC 1.1.1.58). Catalysed by tagaturonate reductase: A9798_14505.
3) D-Altronate <=> 2-Dehydro-3-deoxy-D-gluconate. D-Altronate <=> 2-Dehydro-3-deoxy-D-gluconate + H2O (R01540, EC 4.2.1.7). Catalysed by altronate hydrolase: A9798_14500.
4) 2-Dehydro-3-deoxy-D-gluconate <=> 2-Dehydro-3-deoxy-6-phospho-D-gluconate. ATP + 2-Dehydro-3-deoxy-D-gluconate <=> ADP + 2-Dehydro-3-deoxy-6-phospho-D-gluconate (R01541, EC 2.7.1.45). Catalysed by 2-dehydro-3-deoxygluconokinase: A9798_00575.
5) 2-Dehydro-3-deoxy-6-phospho-D-gluconate <=> Pyruvate + D-Glyceraldehyde 3-phosphate. 2-Dehydro-3-deoxy-6-phospho-D-gluconate <=> D-Glyceraldehyde 3-phosphate + Pyruvate (R05605, EC 4.1.2.14). Catalysed by 2-dehydro-3-deoxyphosphogluconate aldolase / (4S)-4-hydroxy-2-oxoglutarate aldolase: A9798_09740.

Phosphate acetyltransferase-acetate kinase pathway, acetyl-CoA => acetate (module M00579, complete in this genome)
1) Acetyl-CoA <=> Acetyl phosphate. Acetyl-CoA + Orthophosphate <=> CoA + Acetyl phosphate (R00230, EC 2.3.1.8). Catalysed by phosphate acetyltransferase: A9798_05200.
2) Acetyl phosphate <=> Acetate. ATP + Acetate <=> ADP + Acetyl phosphate (R00315, EC 2.7.2.1). Catalysed by acetate kinase: A9798_05205.

CAM (Crassulacean acid metabolism), dark (module M00168, complete in this genome)
1) Phosphoenolpyruvate + CO2 <=> Oxaloacetate. Orthophosphate + Oxaloacetate <=> H2O + Phosphoenolpyruvate + CO2 (R00345, EC 4.1.1.31). Catalysed by phosphoenolpyruvate carboxylase: A9798_16650.
2) Oxaloacetate <=> (S)-Malate. (S)-Malate + NAD+ <=> Oxaloacetate + NADH + H+ (R00342, EC 1.1.1.37). Catalysed by malate dehydrogenase: A9798_14755.

Reductive citrate cycle (Arnon-Buchanan cycle) (module M00173, partly present)
1) Acetyl-CoA <=> Pyruvate. 2 Reduced ferredoxin + Acetyl-CoA + CO2 + 2 H+ <=> 2 Oxidized ferredoxin + Pyruvate + CoA (R01196, EC 1.2.7.1). Catalysed by pyruvate-ferredoxin/flavodoxin oxidoreductase: A9798_04805, A9798_08410. Alternatively: Pyruvate + CoA + Oxidized flavodoxin <=> Acetyl-CoA + CO2 + Reduced flavodoxin (R10866, EC 1.2.8.1). Catalysed by pyruvate-ferredoxin/flavodoxin oxidoreductase: A9798_04805, A9798_08410.
2) Pyruvate <=> Phosphoenolpyruvate. ATP + Pyruvate + H2O <=> AMP + Phosphoenolpyruvate + Orthophosphate (R00199, EC 2.7.9.2). Catalysed by pyruvate, water dikinase: A9798_08450.
3) Phosphoenolpyruvate <=> Oxaloacetate. Reaction R00345 (A9798_16650), as in step 1 of module M00168.
4) Oxaloacetate <=> (S)-Malate. Reaction R00342 (A9798_14755), as in step 2 of module M00168.
5) (S)-Malate <=> Fumarate. (S)-Malate <=> Fumarate + H2O (R01082, EC 4.2.1.2). Catalysed by fumarate hydratase, class I: A9798_06420; fumarate hydratase, class II: A9798_07295.
6) Fumarate <=> Succinate. Quinone + Succinate <=> Hydroquinone + Fumarate (R02164, EC 1.3.5.1). Catalysed by succinate dehydrogenase flavoprotein subunit: A9798_04375; succinate dehydrogenase iron-sulfur subunit: A9798_04380; succinate dehydrogenase cytochrome b subunit: A9798_04365; succinate dehydrogenase membrane anchor subunit: A9798_04370; succinate dehydrogenase flavoprotein subunit: A9798_14995; succinate dehydrogenase iron-sulfur subunit: A9798_15000; succinate dehydrogenase subunit C: A9798_15005; succinate dehydrogenase subunit D: A9798_15010.
7) Succinate <=> Succinyl-CoA. ATP + Succinate + CoA <=> ADP + Orthophosphate + Succinyl-CoA (R00405, EC 6.2.1.5). Catalysed by succinyl-CoA synthetase alpha subunit: A9798_04400; succinyl-CoA synthetase beta subunit: A9798_04395.
8) Succinyl-CoA <=> 2-Oxoglutarate. Reaction R01197.
9) 2-Oxoglutarate <=> Isocitrate. Isocitrate + NADP+ <=> 2-Oxoglutarate + CO2 + NADPH + H+ (R00267, EC 1.1.1.42). Catalysed by isocitrate dehydrogenase: A9798_06700.
10) Isocitrate <=> cis-Aconitate. Isocitrate <=> cis-Aconitate + H2O (R01900, EC 4.2.1.3). Catalysed by aconitate hydratase 2 / 2-methylisocitrate dehydratase: A9798_13205.
11) cis-Aconitate <=> Citrate. Citrate <=> cis-Aconitate + H2O (R01325, EC 4.2.1.3). Catalysed by aconitate hydratase 2 / 2-methylisocitrate dehydratase: A9798_13205.
12) Citrate <=> (3S)-Citryl-CoA. Reaction R01322.
13) (3S)-Citryl-CoA <=> Oxaloacetate + Acetyl-CoA. Reaction R00354.

Reductive pentose phosphate cycle (Calvin cycle) (module M00165, partly present)
1) CO2 + D-Ribulose 1,5-bisphosphate <=> 3-Phospho-D-glycerate. Reaction R00024.
2) 3-Phospho-D-glycerate <=> 3-Phospho-D-glyceroyl phosphate. ATP + 3-Phospho-D-glycerate <=> ADP + 3-Phospho-D-glyceroyl phosphate (R01512, EC 2.7.2.3). Catalysed by phosphoglycerate kinase: A9798_02395.
3) 3-Phospho-D-glyceroyl phosphate <=> D-Glyceraldehyde 3-phosphate. D-Glyceraldehyde 3-phosphate + Orthophosphate + NAD+ <=> 3-Phospho-D-glyceroyl phosphate + NADH + H+ (R01061, EC 1.2.1.12). Catalysed by glyceraldehyde 3-phosphate dehydrogenase (phosphorylating): A9798_09585.
4) D-Glyceraldehyde 3-phosphate <=> Glycerone phosphate (R01015, EC 5.3.1.1). Catalysed by triosephosphate isomerase (TIM): A9798_00245.
5) D-Glyceraldehyde 3-phosphate + Glycerone phosphate <=> D-Fructose 1,6-bisphosphate. D-Fructose 1,6-bisphosphate <=> Glycerone phosphate + D-Glyceraldehyde 3-phosphate (R01068, EC 4.1.2.13). Catalysed by fructose-bisphosphate aldolase, class II: A9798_02400.
6) D-Fructose 1,6-bisphosphate <=> D-Fructose 6-phosphate. D-Fructose 1,6-bisphosphate + H2O <=> D-Fructose 6-phosphate + Orthophosphate (R00762, EC 3.1.3.11). Catalysed by fructose-1,6-bisphosphatase II: A9798_00275; fructose-1,6-bisphosphatase I: A9798_14770.
7) D-Fructose 6-phosphate + D-Glyceraldehyde 3-phosphate <=> D-Erythrose 4-phosphate + D-Xylulose 5-phosphate. Reaction R01067 (A9798_02385), as in step 8 of module M00004.
8) D-Erythrose 4-phosphate + Glycerone phosphate <=> Sedoheptulose 1,7-bisphosphate. Sedoheptulose 1,7-bisphosphate <=> Glycerone phosphate + D-Erythrose 4-phosphate (R01829, EC 4.1.2.13). Catalysed by fructose-bisphosphate aldolase, class II: A9798_02400.
9) From the product of step 7: D-Erythrose 4-phosphate + D-Fructose 6-phosphate <=> Sedoheptulose 7-phosphate + D-Glyceraldehyde 3-phosphate. Reaction R08575 (A9798_13630), as in step 7 of module M00004.
10) From the product of step 8: Sedoheptulose 1,7-bisphosphate <=> Sedoheptulose 7-phosphate. Reaction R01845.
11) Sedoheptulose 7-phosphate + D-Glyceraldehyde 3-phosphate <=> D-Ribose 5-phosphate + D-Xylulose 5-phosphate. Reaction R01641 (A9798_02385), as in step 6 of module M00004.
12) D-Ribose 5-phosphate <=> D-Ribulose 5-phosphate. Reaction R01056 (A9798_02425), as in step 5 of module M00004.
13) From the product of step 11: D-Xylulose 5-phosphate <=> D-Ribulose 5-phosphate. Reaction R01529 (A9798_01115), as in step 4 of module M00004.
14) D-Ribulose 5-phosphate <=> D-Ribulose 1,5-bisphosphate. Reaction R01523.

Dissimilatory nitrate reduction, nitrate => ammonia (module M00530, partly present)
1) Nitrate => Nitrite. Nitrite + Acceptor + H2O <=> Nitrate + Reduced acceptor (R00798, EC 1.7.99.-). Catalysed by nitrate reductase / nitrite oxidoreductase, alpha subunit: A9798_15555; nitrate reductase / nitrite oxidoreductase, beta subunit: A9798_15560; nitrate reductase gamma subunit: A9798_15570; nitrate reductase (cytochrome): A9798_11160; nitrate reductase (cytochrome), electron transfer subunit: napB (A9798_11145). Alternatively: Nitrate + Hydroquinone <=> Nitrite + Quinone + H2O (R09497, EC 1.7.5.1). Catalysed by nitrate reductase / nitrite oxidoreductase, alpha subunit: A9798_15555; nitrate reductase / nitrite oxidoreductase, beta subunit: A9798_15560; nitrate reductase gamma subunit: A9798_15570. Alternatively: 2 Ferrocytochrome + Nitrate <=> 2 Ferricytochrome + Nitrite + H2O (R03071, EC 1.9.6.1). Catalysed by nitrate reductase (cytochrome): A9798_11160.
2) Nitrite <=> Ammonia. Ammonia + 2 H2O + 6 Ferricytochrome c <=> Nitrite + 6 Ferrocytochrome c + 6 H+ (R05712, EC 1.7.2.2). Catalysed by nitrite reductase (cytochrome c-552): nitrite (A9798_03265).

Further reactions
Acetyl-CoA <=> Malonyl-CoA. ATP + Acetyl-CoA + HCO3- <=> ADP + Orthophosphate + Malonyl-CoA (R00742, EC 6.4.1.2). Catalysed by acetyl-CoA carboxylase, biotin carboxylase subunit: A9798_01750; acetyl-CoA carboxylase carboxyl transferase subunit alpha: A9798_12785; acetyl-CoA carboxylase carboxyl transferase subunit beta: A9798_05130; acetyl-CoA carboxylase biotin carboxyl carrier protein: A9798_01755.
Propenoyl-CoA <=> Propanoyl-CoA. Propanoyl-CoA + NADP+ <=> Propenoyl-CoA + NADPH + H+ (R00919, EC 1.3.1.-). Catalysed by acrylyl-CoA reductase (NADPH): A9798_01775.
Acetoacetyl-CoA <=> Acetyl-CoA. 2 Acetyl-CoA <=> CoA + Acetoacetyl-CoA (R00238, EC 2.3.1.9). Catalysed by acetyl-CoA C-acetyltransferase: A9798_06390, A9798_07045.
Acetaldehyde <=> Acetyl-CoA. Acetaldehyde + CoA + NAD+ <=> Acetyl-CoA + NADH + H+ (R00228, EC 1.2.1.10). Catalysed by acetaldehyde dehydrogenase / alcohol dehydrogenase: A9798_09465.
Oxaloacetate + Acetyl-CoA <=> Citrate. Citrate + CoA <=> Acetyl-CoA + H2O + Oxaloacetate (R00351, EC 2.3.3.1). Catalysed by citrate synthase: A9798_04360.
Isocitrate <=> Oxalosuccinate. Isocitrate + NADP+ <=> Oxalosuccinate + NADPH + H+ (R01899, EC 1.1.1.42). Catalysed by isocitrate dehydrogenase: A9798_06700.
Oxalosuccinate <=> 2-Oxoglutarate. Oxalosuccinate <=> 2-Oxoglutarate + CO2 (R00268, EC 1.1.1.42). Catalysed by isocitrate dehydrogenase: A9798_06700.
2-Oxoglutarate <=> L-Glutamate. L-Glutamate + NADP+ + H2O <=> 2-Oxoglutarate + Ammonia + NADPH + H+ (R00248, EC 1.4.1.13, 1.4.1.4). Catalysed by glutamate dehydrogenase (NADP+): A9798_00680; glutamate synthase (NADPH) large chain: A9798_13865; glutamate synthase (NADPH) small chain: A9798_13870.
5-Oxopentanoate <=> Glutarate. 5-Oxopentanoate + NAD+ + H2O <=> Glutarate + NADH + H+ (R02401, EC 1.2.1.20). Catalysed by succinate-semialdehyde dehydrogenase / glutarate-semialdehyde dehydrogenase: A9798_13625.
L-Lysine <=> D-Lysine (R00460, EC 5.1.1.10). Catalysed by amino-acid racemase: A9798_09060.
Glycine <=> L-Serine. 5,10-Methylenetetrahydrofolate + Glycine + H2O <=> Tetrahydrofolate + L-Serine (R00945, EC 2.1.2.1). Catalysed by glycine hydroxymethyltransferase: A9798_03140.
Hydroxypyruvate <=> D-Glycerate. D-Glycerate + NAD+ <=> Hydroxypyruvate + NADH + H+ (R01388, EC 1.1.1.81). Catalysed by glyoxylate/hydroxypyruvate reductase: ghrA (A9798_09915).
D-Glycerate <=> 2-Phospho-D-glycerate. D-Glycerate + ATP <=> 2-Phospho-D-glycerate + ADP (R08572, EC 2.7.1.165). Catalysed by glycerate 2-kinase: A9798_00830.
2-Phospho-D-glycerate <=> Phosphoenolpyruvate. 2-Phospho-D-glycerate <=> Phosphoenolpyruvate + H2O (R00658, EC 4.2.1.11). Catalysed by enolase 1/2/3: A9798_03640, A9798_05560.
Acetate <=> Acetyl-CoA. ATP + Acetate + CoA <=> AMP + Diphosphate + Acetyl-CoA (R00235, EC 6.2.1.1). Catalysed by acetyl-CoA synthetase: A9798_15825.
CO2 <=> Formate. CO2 + Hydrogen <=> Formate (R12754, EC 1.17.98.5). Catalysed by formate dehydrogenase (hydrogenase) / hydrogen-dependent carbon dioxide reductase: A9798_02700, A9798_02705.
Formate + Tetrahydrofolate <=> 10-Formyltetrahydrofolate. Tetrahydrofolate + Formate + ATP <=> ADP + Orthophosphate + 10-Formyltetrahydrofolate (R00943, EC 6.3.4.3). Catalysed by formate--tetrahydrofolate ligase: A9798_08135.
10-Formyltetrahydrofolate <=> 5,10-Methenyltetrahydrofolate. 5,10-Methenyltetrahydrofolate + H2O <=> 10-Formyltetrahydrofolate + H+ (R01655, EC 3.5.4.9). Catalysed by methylenetetrahydrofolate dehydrogenase (NADP+) / methenyltetrahydrofolate cyclohydrolase: A9798_03730.
5,10-Methenyltetrahydrofolate <=> 5,10-Methylenetetrahydrofolate. 5,10-Methylenetetrahydrofolate + NADP+ <=> 5,10-Methenyltetrahydrofolate + NADPH (R01220, EC 1.5.1.5). Catalysed by methylenetetrahydrofolate dehydrogenase (NADP+) / methenyltetrahydrofolate cyclohydrolase: A9798_03730.
5,10-Methylenetetrahydrofolate <=> 5-Methyltetrahydrofolate. 5-Methyltetrahydrofolate + NAD+ <=> 5,10-Methylenetetrahydrofolate + NADH + H+ (R07168, EC 1.5.1.54). Catalysed by methylenetetrahydrofolate reductase (NADH): A9798_16655.
L-Lysine <=> Cadaverine. L-Lysine <=> Cadaverine + CO2 (R00462, EC 4.1.1.18). Catalysed by lysine decarboxylase: A9798_12765, A9798_15210.
(2R)-3-Sulfolactate <=> 3-Sulfopyruvate. (2R)-3-Sulfolactate + NAD+ <=> 3-Sulfopyruvate + NADH + H+ (R07136, EC 1.1.1.37). Catalysed by malate dehydrogenase: A9798_14755.
L-Aspartate <=> 4-Phospho-L-aspartate. ATP + L-Aspartate <=> ADP + 4-Phospho-L-aspartate (R00480, EC 2.7.2.4). Catalysed by aspartate kinase: A9798_15770; bifunctional aspartokinase / homoserine dehydrogenase 1: A9798_13655; bifunctional aspartokinase / homoserine dehydrogenase 2: A9798_00350.
4-Phospho-L-aspartate <=> L-Aspartate 4-semialdehyde. L-Aspartate 4-semialdehyde + Orthophosphate + NADP+ <=> 4-Phospho-L-aspartate + NADPH + H+ (R02291, EC 1.2.1.11). Catalysed by aspartate-semialdehyde dehydrogenase: A9798_00725.
3-Oxopropanoate <=> Acetyl-CoA. 3-Oxopropanoate + CoA + NAD+ <=> Acetyl-CoA + CO2 + NADH + H+ (R00705, EC 1.2.1.18, 1.2.1.27). Catalysed by malonate-semialdehyde dehydrogenase (acetylating) / methylmalonate-semialdehyde dehydrogenase: A9798_07885.
3-Oxopropanoate <=> Acetyl-CoA. 3-Oxopropanoate + CoA + NADP+ <=> Acetyl-CoA + CO2 + NADPH + H+ (R00706, EC 1.2.1.18). Catalysed by malonate-semialdehyde dehydrogenase (acetylating) / methylmalonate-semialdehyde dehydrogenase: A9798_07885.
D-Fructose 6-phosphate <=> D-Fructose 1,6-bisphosphate. ATP + D-Fructose 6-phosphate <=> ADP + D-Fructose 1,6-bisphosphate (R00756, EC 2.7.1.11). Catalysed by 6-phosphofructokinase 1: A9798_00240; 6-phosphofructokinase 2: A9798_08595.
6-Phospho-D-gluconate <=> 2-Dehydro-3-deoxy-6-phospho-D-gluconate. 6-Phospho-D-gluconate <=> 2-Dehydro-3-deoxy-6-phospho-D-gluconate + H2O (R02036, EC 4.2.1.12). Catalysed by phosphogluconate dehydratase: A9798_09745.
Oxaloacetate <=> Phosphoenolpyruvate. ATP + Oxaloacetate <=> ADP + Phosphoenolpyruvate + CO2 (R00341, EC 4.1.1.49). Catalysed by phosphoenolpyruvate carboxykinase (ATP): A9798_01015.
(S)-Malate <=> Pyruvate + CO2. (S)-Malate + NADP+ <=> Pyruvate + CO2 + NADPH + H+ (R00216, EC 1.1.1.40). Catalysed by malate dehydrogenase (oxaloacetate-decarboxylating)(NADP+): A9798_11130.
(Z)-But-2-ene-1,2,3-tricarboxylate <=> (2S,3R)-3-Hydroxybutane-1,2,3-tricarboxylate. (2S,3R)-3-Hydroxybutane-1,2,3-tricarboxylate <=> (Z)-But-2-ene-1,2,3-tricarboxylate + H2O (R04425, EC 4.2.1.99). Catalysed by aconitate hydratase 2 / 2-methylisocitrate dehydratase: A9798_13205.
Acetaldehyde <=> Acetate. Acetaldehyde + NADP+ + H2O <=> Acetate + NADPH + H+ (R00711, EC 1.2.1.-). Catalysed by aldehyde dehydrogenase: A9798_01850.
Ethylene glycol <=> Glycolaldehyde. Ethylene glycol + NAD+ <=> Glycolaldehyde + NADH + H+ (R01781, EC 1.1.1.77). Catalysed by lactaldehyde reductase: A9798_15165.
Glycolate <=> Glyoxylate. Glycolate + NADP+ <=> Glyoxylate + NADPH + H+ (R00465, EC 1.1.1.79). Catalysed by glyoxylate/hydroxypyruvate reductase: ghrA.
Pyruvate <=> Phosphoenolpyruvate. ATP + Pyruvate <=> ADP + Phosphoenolpyruvate (R00200, EC 2.7.1.40). Catalysed by pyruvate kinase: A9798_08720.
Phosphonoacetaldehyde <=> Acetaldehyde. Phosphonoacetaldehyde + H2O <=> Acetaldehyde + Orthophosphate (R00747, EC 3.11.1.1). Catalysed by phosphonoacetaldehyde hydrolase: A9798_07350.
Pyruvate <=> Acetyl-CoA. Pyruvate + CoA + NAD+ <=> Acetyl-CoA + CO2 + NADH + H+ (R00209, EC 1.2.1.104). Catalysed by pyruvate dehydrogenase E1 component: A9798_13225; dihydrolipoyl dehydrogenase: A9798_13215, A9798_16620; pyruvate dehydrogenase E2 component (dihydrolipoyllysine-residue acetyltransferase): aceF (A9798_13220).
Pyruvate <=> Acetyl-CoA. Acetyl-CoA + Formate <=> CoA + Pyruvate (R00212, EC 2.3.1.54). Catalysed by formate C-acetyltransferase: A9798_06125, A9798_12285.
Succinate semialdehyde <=> Succinate. Succinate semialdehyde + NAD+ + H2O <=> Succinate + NADH + H+ (R00713, EC 1.2.1.16). Catalysed by succinate-semialdehyde dehydrogenase / glutarate-semialdehyde dehydrogenase: A9798_13625.
Succinate semialdehyde <=> Succinate. Succinate semialdehyde + NADP+ + H2O <=> Succinate + NADPH + H+ (R00714, EC 1.2.1.16, 1.2.1.79). Catalysed by succinate-semialdehyde dehydrogenase / glutarate-semialdehyde dehydrogenase: A9798_13625.
L-Glutamate <=> L-Glutamine. 2 L-Glutamate + NADP+ <=> L-Glutamine + 2-Oxoglutarate + NADPH + H+ (R00114, EC 1.4.1.13). Catalysed by glutamate synthase (NADPH) large chain: A9798_13865; glutamate synthase (NADPH) small chain: A9798_13870.
